reduced_model (LewisLabUCSD/iCHO3K): FATTY ACID SYNTHESIS
Organism: an organism or community that the file does not name
27 reactions and 12 genes.

1. palmitoyl-CoA desaturase (n-C16:0CoA -> n-C16:1CoA)
   O2 + proton + NADH(2-) + Palmitoyl-CoA (n-C16:0CoA) -> NAD(1-) + 2 H2O + Hexadecenoyl-CoA (n-C16:1CoA)  (cytosol)
   Genes: 100750890

2. stearoyl-CoA desaturase (n-C18:0CoA -> n-C18:1CoA)
   O2 + proton + NADH(2-) + Stearoyl-CoA (n-C18:0CoA) -> NAD(1-) + 2 H2O + 9-octadecenoyl-CoA; cis-9-Octadecenoyl-CoA  (cytosol)
   Genes: 100750890

3. RE3224
   proton + Malonyl-CoA + 9-octadecenoyl-CoA; cis-9-Octadecenoyl-CoA -> Coenzyme A + CO2 + 3-oxo-11-cis-eicosenoyl-CoA  (cytosol)

4. RE3227
   proton + NADPH(-4) + 3-oxo-11-cis-eicosenoyl-CoA <-> NADP(-3) + 3(S)-hydroxy-11-cis-eicosenoyl-CoA  (cytosol)

5. RE3228
   3(S)-hydroxy-11-cis-eicosenoyl-CoA <-> H2O + trans,cis-2,11-eicosadienoyl-CoA  (cytosol)

6. RE3229
   proton + NADPH(-4) + trans,cis-2,11-eicosadienoyl-CoA <-> NADP(-3) + 11-cis-eicosenoyl-CoA  (cytosol)

7. RE3225
   proton + Malonyl-CoA + 11-cis-eicosenoyl-CoA -> Coenzyme A + CO2 + 3-oxo-13cis-docosenoyl-CoA  (cytosol)

8. RE3230
   proton + NADPH(-4) + 3-oxo-13cis-docosenoyl-CoA <-> NADP(-3) + 3(S)-hydroxy-13cis-docosenoyl-CoA  (cytosol)

9. RE3231
   3(S)-hydroxy-13cis-docosenoyl-CoA <-> H2O + trans,cis-2,13-docosadienoyl-CoA  (cytosol)

10. RE3232
   proton + NADPH(-4) + trans,cis-2,13-docosadienoyl-CoA <-> NADP(-3) + cis-13-docosenoyl-CoA  (cytosol)

11. RE3226
   proton + Malonyl-CoA + cis-13-docosenoyl-CoA -> Coenzyme A + CO2 + 3-oxo-cis-15-tetracosaenoyl-CoA  (cytosol)

12. RE3234
   proton + NADPH(-4) + 3-oxo-cis-15-tetracosaenoyl-CoA <-> NADP(-3) + 3(S)-hydroxy-cis-15-tetracosaenoyl-CoA  (cytosol)

13. RE3235
   3(S)-hydroxy-cis-15-tetracosaenoyl-CoA <-> H2O + trans,cis-2,15-tetracosadienoyl-CoA  (cytosol)

14. RE3236
   proton + NADPH(-4) + trans,cis-2,15-tetracosadienoyl-CoA <-> NADP(-3) + nervonyl CoA; (Z)-Tetracos-15-enoyl CoA  (cytosol)

15. RE0566
   proton + NADPH(-4) + 3-oxoicosanoyl-CoA(4-) <-> NADP(-3) + 3-hydroxyeicosanoyl-CoA (4-)  (cytosol)

16. RE0567
   3-hydroxyeicosanoyl-CoA (4-) <-> H2O + trans-eicos-2-enoyl-CoA  (cytosol)

17. RE0568
   proton + NADPH(-4) + trans-eicos-2-enoyl-CoA <-> NADP(-3) + arachidyl coenzyme A  (cytosol)

18. RE0577
   H2O + arachidyl coenzyme A -> proton + Coenzyme A + arachidate  (cytosol)
   Genes: 100773723

19. RE3237
   H2O + nervonyl CoA; (Z)-Tetracos-15-enoyl CoA -> proton + Coenzyme A + Nervonate; cis-15-Tetracosenoate  (cytosol)

20. RE3245
   H2O + 9-octadecenoyl-CoA; cis-9-Octadecenoyl-CoA -> proton + Coenzyme A + octadecenoate (n-C18:1); cis-9-Octadecenoate  (cytosol)

21. stearoyl-CoA desaturase (n-C18:0CoA -> n-C18:1CoA)
   O2 + proton + NADH(2-) + Stearoyl-CoA (n-C18:0CoA) -> NAD(1-) + 2 H2O + 11-octadecenoylcoa  (cytosol)
   Genes: 100750890

22. stearoyl-CoA desaturase (n-C18:0CoA -> n-C18:1CoA)
   O2 + proton + NADH(2-) + Stearoyl-CoA (n-C18:0CoA) -> NAD(1-) + 2 H2O + trans-2-octadecenoyl-CoA(4-)  (cytosol)
   Genes: 100750890

23. fatty-acyl-CoA elongation (n-C20:4CoA)
   3 proton + 2 NADPH(-4) + Malonyl-CoA + Arachidonoyl-CoA(4-); all-cis-5,8,11,14-eicosatetraenoyl-CoA -> 2 NADP(-3) + H2O + Coenzyme A + CO2 + adrenyl CoA; 7Z,10Z,13Z,16Z-docosatetraenoyl CoA  (cytosol)
   Genes: (100767465 or 100764278 or 100774858 or 100753555) and (100772448 or 100765668 or 100752449 or 100774830) and (100751291) and (100761652)

24. fatty-acyl-CoA elongation (n-C20:5CoA)
   3 proton + 2 NADPH(-4) + Malonyl-CoA + Timnodonyl-CoA; cis-eicosa-5,8,11,14,17-pentaenoyl CoA -> 2 NADP(-3) + H2O + Coenzyme A + CO2 + clupanodonyl CoA; all-cis-7,10,13,16,19-docosapentaenoyl-CoA  (cytosol)
   Genes: (100767465 or 100764278 or 100774858 or 100753555) and (100772448 or 100765668 or 100752449 or 100774830) and (100751291) and (100761652)

25. RE0579
   H2O + tetracosanoyl-CoA(4-) -> proton + Coenzyme A + Lignocerate; Tetracosanoic acid  (cytosol)
   Genes: 100773723

26. fatty acyl-CoA desaturase (n-C22:5CoA -> n-C22:6CoA)
   proton + O2 + NADH(2-) + clupanodonyl CoA; all-cis-7,10,13,16,19-docosapentaenoyl-CoA -> 2 H2O + NAD(1-) + cervonyl CoA; (4Z,7Z,10Z,13Z,16Z,19Z)-docosa-4,7,10,13,16,19-hexaenoyl CoA  (peroxisome)

27. RE0565, EC 2.3.1.199
   proton + Malonyl-CoA + Stearoyl-CoA (n-C18:0CoA) -> Coenzyme A + CO2 + 3-oxoicosanoyl-CoA(4-)  (cytosol)